Nitrotoluene degradation in Moraxella catarrhalis RH4
Subsystem of 749219.3 (emmamglass/PATHGENN), a genome-scale metabolic model of Moraxella catarrhalis RH4. It holds 3 reactions and 3 genes.
The model file names no subsystems; reactions are grouped by the subsystem or pathway that their identifiers have in BiGG, VMH, KEGG or MetaCyc, so a group may be only a fragment of its pathway.
The model names genes by KEGG entries, such as halo:BWR19_12765. These are probably homologs, not this organism's own genes.

1. rxn07804 (rxn07804_c), EC 1.-.-.-
   Trinitrotoluene + 2 NADPH + 2 H+ ⇌ 4-Hydroxylamino-2,6-dinitrotoluene + 2 NADP + H2O  (cytosol)
   Genes: halo:BWR19_12765 or mgos:DIU38_024545 or mct:MCR_1711

2. rxn07807 (rxn07807_c), EC 1.-.-.-
   2 NADH + 2 H+ + Trinitrotoluene ⇌ H2O + 2 NAD + 4-Hydroxylamino-2,6-dinitrotoluene  (cytosol)
   Genes: halo:BWR19_12765 or mgos:DIU38_024545 or mct:MCR_1711

3. rxn07832 (rxn07832_c), EC 1.-.-.-
   2 NADH + 2 H+ + Trinitrotoluene ⇌ 2-Hydroxylamino-4,6-dinitrotoluene + H2O + 2 NAD  (cytosol)
   Genes: halo:BWR19_12765 or mgos:DIU38_024545 or mct:MCR_1711

Genes: halo:BWR19_12765, mgos:DIU38_024545, mct:MCR_1711